Cardiolipin Biosynthesis CL(20:4(5Z,8Z,11Z,14Z)/20:3(11Z,14Z,17Z)/14:0/20:2(11Z,14Z)) (SMP0248775)

Organism: Homo sapiens
Category: Metabolite Pathway / Metabolic

Description
Cardiolipin (CL) is an important component of the inner mitochondrial membrane where it constitutes about 20% of the total lipid composition. It is essential for the optimal function of numerous enzymes that are involved in mitochondrial energy metabolism (Wikipedia). Cardiolipin biosynthesis occurs mainly in the mitochondria, but there also exists an alternative synthesis route for CDP-diacylglycerol that takes place in the endoplasmic reticulum. This second route may supplement this pathway. All membrane-localized enzymes are coloured dark green in the image. First, dihydroxyacetone phosphate (or glycerone phosphate) from glycolysis is used by the cytosolic enzyme glycerol-3-phosphate dehydrogenase [NAD(+)] to synthesize sn-glycerol 3-phosphate. Second, the mitochondrial outer membrane enzyme glycerol-3-phosphate acyltransferase esterifies an acyl-group to the sn-1 position of sn-glycerol 3-phosphate to form 1-acyl-sn-glycerol 3-phosphate (lysophosphatidic acid or LPA). Third, the enzyme 1-acyl-sn-glycerol-3-phosphate acyltransferase converts LPA into phosphatidic acid (PA or 1,2-diacyl-sn-glycerol 3-phosphate) by esterifying an acyl-group to the sn-2 position of the glycerol backbone. PA is then transferred to the inner mitochondrial membrane to continue cardiolipin synthesis. Fourth, magnesium-dependent phosphatidate cytidylyltransferase catalyzes the conversion of PA into CDP-diacylglycerol. Fifth, CDP-diacylglycerol--glycerol-3-phosphate 3-phosphatidyltransferase synthesizes phosphatidylglycerophosphate (PGP). Sixth, phosphatidylglycerophosphatase and protein-tyrosine phosphatase dephosphorylates PGP to form phosphatidylglycerol (PG). Last, cardiolipin synthase catalyzes the synthesis of cardiolipin by transferring a phosphatidyl group from a second CDP-diacylglycerol to PG. It requires a divalent metal cation cofactor.

Reactions among these elements
1. Dihydroxyacetone phosphate + NADH => Glycerol 3-phosphate + NAD; catalyst: Glycerol-3-phosphate dehydrogenase [NAD(+)], cytoplasmic (GPD1)
2. Arachidonyl-CoA + Glycerol 3-phosphate => Coenzyme A + LysoPA(20:4(5Z,8Z,11Z,14Z)/0:0); catalyst: Glycerol-3-phosphate acyltransferase (GPAM)

Proteins
Glycerol-3-phosphate dehydrogenase [NAD(+)], cytoplasmic (GPD1, P21695); 1-Acyl-sn-glycerol-3-phosphate acyltransferase epsilon (AGPAT5, Q9NUQ2); Phosphatidate cytidylyltransferase 2 (CDS2, O95674); CDP-diacylglycerol--glycerol-3-phosphate 3-phosphatidyltransferase, mitochondrial (PGS1, Q32NB8); Phosphatidylglycerophosphatase and protein-tyrosine phosphatase 1 (PTPMT1, Q8WUK0); Cardiolipin synthase (CRLS1, Q9UJA2); Glycerol-3-phosphate acyltransferase

Genes in the diagram
GPAM

Metabolites
Arachidonyl-CoA; Coenzyme A; Cytidine monophosphate; Cytidine triphosphate; Dihydroxyacetone phosphate; Eicosatrienoyl-CoA; Glycerol 3-phosphate; Hydrogen Ion; LysoPA(20:4(5Z,8Z,11Z,14Z)/0:0); NAD; NADH; PG(16:0/16:0); Phosphate; Pyrophosphate; Water

References
PMID 16678169, PMID 21173190, PMID 22409430, PMID 16460752, PMID 24549054, PMID 7772607, PMID 14702039, PMID 17974005